# Cardiolipin Biosynthesis CL(18:2(9Z,12Z)/20:1(13Z)/22:1(13Z)/22:1(13Z)) (SMP0082017, PW083033)

Organism: Arabidopsis thaliana
Category: Metabolic

## Description
Cardiolipin (CL) is an important component of the inner mitochondrial membrane, and it is essential for the optimal function of numerous enzymes that are involved in mitochondrial energy metabolism (Wikipedia). Cardiolipin biosynthesis occurs mainly in the mitochondria. All membrane-localized enzymes are coloured dark green in the image. First, dihydroxyacetone phosphate (or glycerone phosphate) from glycolysis is used by the chloroplastic enzyme glycerol-3-phosphate dehydrogenase [NAD(+)] to synthesize sn-glycerol 3-phosphate. Second, the mitochondrial enzyme glycerol-3-phosphate acyltransferase esterifies an acyl-group to the sn-1 position of sn-glycerol 3-phosphate to form 1-acyl-sn-glycerol 3-phosphate (lysophosphatidic acid or LPA). Third, the enzyme 1-acyl-sn-glycerol-3-phosphate acyltransferase converts LPA into phosphatidic acid (PA or 1,2-diacyl-sn-glycerol 3-phosphate) by esterifying an acyl-group to the sn-2 position of the glycerol backbone. PA is then transferred to the inner mitochondrial membrane to continue cardiolipin synthesis. Fourth, magnesium-dependent phosphatidate cytidylyltransferase catalyzes the conversion of PA into CDP-diacylglycerol. Fifth, CDP-diacylglycerol--glycerol-3-phosphate 3-phosphatidyltransferase synthesizes phosphatidylglycerophosphate (PGP). Sixth, phosphatidylglycerophosphatase and protein-tyrosine phosphatase dephosphorylates PGP to form phosphatidylglycerol (PG). Last, cardiolipin synthase catalyzes the synthesis of cardiolipin by transferring a phosphatidyl group from a second CDP-diacylglycerol to PG. It requires a divalent metal cation cofactor.

## Proteins
Cardiolipin synthase (CMP-forming), mitochondrial (CLS, Q93YW7); Phosphatidate cytidylyltransferase 1 (CDS1, O04928); 1-acyl-sn-glycerol-3-phosphate acyltransferase 3 (LPAT3, Q9SYC8); Putative dual specificity protein phosphatase DSP8 (AT2G35680, Q9ZQP1); glycerol-3-phosphate acyltransferase 1 (GPAT1, Q9SHJ5); CDP-diacylglycerol--glycerol-3-phosphate 3-phosphatidyltransferase 1, chloroplastic (PGP1, O80952); Glycerol-3-phosphate dehydrogenase [NAD(+)] 1, chloroplastic (DHAPRD, Q9SCX9)

## Metabolites
CDP-DG(18:2(9Z,12Z)/20:1(13Z)); CDP-DG(22:1(13Z)/22:1(13Z)); CL(18:2(9Z,12Z)/20:1(13Z)/22:1(13Z)/22:1(13Z)); Coenzyme A; Cytidine monophosphate; Cytidine triphosphate; Dihydroxyacetone phosphate; Glycerol 3-phosphate; Hydrogen Ion; LPA(18:2(9Z,12Z)/0:0); Linoleoyl-CoA; NAD; NADH; PA(18:2(9Z,12Z)/20:1(13Z)); PG(18:2(9Z,12Z)/20:1(13Z)); PGP(18:2(9Z,12Z)/20:1(13Z)); Paullinoyl-CoA; Phosphate; Pyrophosphate; Water

## Reactions
1. NADH + Dihydroxyacetone phosphate + Hydrogen Ion => NAD + Glycerol 3-phosphate; enzyme: Glycerol-3-phosphate dehydrogenase [NAD(+)], chloroplastic (DHAPRD)
2. Linoleoyl-CoA + Glycerol 3-phosphate => Coenzyme A + LPA(18:2(9Z,12Z)/0:0); enzyme: glycerol-3-phosphate acyltransferase 1 (GPAT1)
3. Paullinoyl-CoA + LPA(18:2(9Z,12Z)/0:0) => Coenzyme A + PA(18:2(9Z,12Z)/20:1(13Z)); enzyme: 1-acyl-sn-glycerol-3-phosphate acyltransferase 3 (LPAT3)
4. Transport: PA(18:2(9Z,12Z)/20:1(13Z)) [Mitochondrial Outer Membrane] => PA(18:2(9Z,12Z)/20:1(13Z)) [Mitochondrial Inner Membrane]
5. PA(18:2(9Z,12Z)/20:1(13Z)) + Cytidine triphosphate => CDP-DG(18:2(9Z,12Z)/20:1(13Z)) + Pyrophosphate; enzyme: Phosphatidate cytidylyltransferase 1 (CDS1); EC 2.7.7.41
6. CDP-DG(18:2(9Z,12Z)/20:1(13Z)) + Glycerol 3-phosphate => Cytidine monophosphate + PGP(18:2(9Z,12Z)/20:1(13Z)); enzyme: CDP-diacylglycerol--glycerol-3-phosphate 3-phosphatidyltransferase 1, chloroplastic (PGP1); EC 2.7.8.5
7. Water + PGP(18:2(9Z,12Z)/20:1(13Z)) => PG(18:2(9Z,12Z)/20:1(13Z)) + Phosphate; enzyme: Putative dual specificity protein phosphatase DSP8 (AT2G35680)
8. PG(18:2(9Z,12Z)/20:1(13Z)) + CDP-DG(22:1(13Z)/22:1(13Z)) => Cytidine monophosphate + CL(18:2(9Z,12Z)/20:1(13Z)/22:1(13Z)/22:1(13Z)); enzyme: Cardiolipin synthase (CMP-forming), mitochondrial (CLS)

## Linked pathways
Glycolysis via Dihydroxyacetone phosphate

## References
PMID 22409430, PMID 22303259